One subsystem of Bacillota_E_sp_3 (MetabioinfomicsLab/Sanguineti_2025_code), a genome-scale metabolic model of an organism or community that the file does not name: 4 reactions and 1 gene.

1. L-arogenate:2-oxoglutarate aminotransferase, EC 2.6.1.57
   Oxaloacetate + Pretyrosine <=> L-Aspartate + Prephenate  (cytosol)

2. L-Phenylalanine:2-oxoglutarate aminotransferase, EC 2.6.1.1
   2-Oxoglutarate + L-Phenylalanine <=> L-Glutamate + Phenylpyruvate  (cytosol)
   Genes: mca_mca_bin_173119_contig_78321_2739_1567

3. L-Tyrosine:2-oxoglutarate aminotransferase, EC 2.6.1.1
   2-Oxoglutarate + L-Tyrosine <=> L-Glutamate + p-hydroxyphenylpyruvate  (cytosol)
   Genes: mca_mca_bin_173119_contig_78321_2739_1567

4. 2-keto-4-methylthiobutyrate transamination, EC 2.6.1.57
   L-Glutamate + 4-methylthio 2-oxobutyrate <=> L-Methionine + 2-Oxoglutarate  (cytosol)

Subsystem: seed.pwy300